agita_genomic (mishakula-group/Dechloromonas_agitata_GSM): L-proline biosynthesis III
Organism: an organism or community that the file does not name
4 reactions and 3 genes.

1. L-Ornithine:2-oxo-acid aminotransferase (ORNTA), EC 2.6.1.13
   2-Oxoglutarate-c0 + Ornithine-c0 ⇌ L-Glutamate-c0 + L-Glutamate5-semialdehyde-c0  (cytosol)
   Genes: NZ_KI912532_1_2079632_2080759 or NZ_KI912532_1_2560438_2559278

2. R03314 (G5SADrm)
   L-Glutamate5-semialdehyde-c0 → H2O-c0 + H+-c0 + 1-Pyrroline-5-carboxylate  (cytosol)

3. L-ornithine:2-oxoglutarate aminotransferase (rxn00468_c0), EC 2.6.1.13
   2-Oxoglutarate-c0 + Ornithine-c0 → H2O-c0 + H+-c0 + L-Glutamate-c0 + 3,4-Dihydro-2H-Pyrrole-2-carboxylate-c0  (cytosol)
   Genes: NZ_KI912532_1_2079632_2080759 or NZ_KI912532_1_2560438_2559278

4. proline oxidase (rxn13741_c0), EC 1.5.5.2
   L-Proline-c0 + Ubiquinone-8-c0 → H+-c0 + 1-Pyrroline-5-carboxylate + Ubiquinol-8-c0  (cytosol)
   Genes: NZ_KI912532_1_2922959_2919417